2'-deoxy-alpha-D-ribose 1-phosphate degradation in an organism or community that the file does not name
Subsystem of GCA_006742065.1 (dienerlab/2026_strain_course), a genome-scale metabolic model of an organism or community that the file does not name. It holds 6 reactions and 5 genes.

1. D-Ribose 1,5-phosphomutase, EC 5.4.2.7
   Ribose 1-phosphate <-> ribose-5-phosphate  (cytosol)
   Genes: AP019716_1_2624 or AP019716_1_904 or AP019716_1_911

2. butanal:NAD+ oxidoreductase (CoA-acylating), EC 1.2.1.57
   NAD + CoA + Butanal <-> H+ + NADH + Butyryl-CoA  (cytosol)
   Genes: AP019716_1_3417

3. 2-Deoxy-D-ribose 1-phosphate 1,5-phosphomutase, EC 5.4.2.7
   deoxyribose-1-phosphate <-> deoxyribose-5-phosphate  (cytosol)
   Genes: AP019716_1_904 or AP019716_1_911

4. 2-deoxy-D-ribose-5-phosphate acetaldehyde-lyase (D-glyceraldehyde-3-phosphate-forming), EC 4.1.2.4
   deoxyribose-5-phosphate <-> Acetaldehyde + Glyceraldehyde3-phosphate  (cytosol)
   Genes: AP019716_1_757

5. acetaldehyde:NAD+ oxidoreductase (CoA-acetylating), EC 1.2.1.10
   NAD + CoA + Acetaldehyde <-> H+ + NADH + Acetyl-CoA  (cytosol)
   Genes: AP019716_1_3417

6. D-Ribose 1,5-phosphomutase, EC 5.4.2.7
   Ribose 1-phosphate <-> alpha-D-Ribose 5-phosphate  (cytosol)
   Genes: AP019716_1_2624 or AP019716_1_904 or AP019716_1_911

Genes: AP019716_1_3417, AP019716_1_2624, AP019716_1_904, AP019716_1_911, AP019716_1_757